Cardiolipin Biosynthesis CL(i-12:0/a-13:0/i-18:0/i-12:0)[rac] (SMP0357207)

Organism: Homo sapiens
Category: Metabolite Pathway / Metabolic

Summary:
Cardiolipin (CL) is an important component of the inner mitochondrial membrane where it constitutes about 20% of the total lipid composition. It is essential for the optimal function of numerous enzymes that are involved in mitochondrial energy metabolism (Wikipedia). Cardiolipin biosynthesis occurs mainly in the mitochondria, but there also exists an alternative synthesis route for CDP-diacylglycerol that takes place in the endoplasmic reticulum. This second route may supplement this pathway. All membrane-localized enzymes are coloured dark green in the image. First, dihydroxyacetone phosphate (or glycerone phosphate) from glycolysis is used by the cytosolic enzyme glycerol-3-phosphate dehydrogenase [NAD(+)] to synthesize sn-glycerol 3-phosphate. Second, the mitochondrial outer membrane enzyme glycerol-3-phosphate acyltransferase esterifies an acyl-group to the sn-1 position of sn-glycerol 3-phosphate to form 1-acyl-sn-glycerol 3-phosphate (lysophosphatidic acid or LPA). Third, the enzyme 1-acyl-sn-glycerol-3-phosphate acyltransferase converts LPA into phosphatidic acid (PA or 1,2-diacyl-sn-glycerol 3-phosphate) by esterifying an acyl-group to the sn-2 position of the glycerol backbone. PA is then transferred to the inner mitochondrial membrane to continue cardiolipin synthesis. Fourth, magnesium-dependent phosphatidate cytidylyltransferase catalyzes the conversion of PA into CDP-diacylglycerol. Fifth, CDP-diacylglycerol--glycerol-3-phosphate 3-phosphatidyltransferase synthesizes phosphatidylglycerophosphate (PGP). Sixth, phosphatidylglycerophosphatase and protein-tyrosine phosphatase dephosphorylates PGP to form phosphatidylglycerol (PG). Last, cardiolipin synthase catalyzes the synthesis of cardiolipin by transferring a phosphatidyl group from a second CDP-diacylglycerol to PG. It requires a divalent metal cation cofactor.

Reactions among these elements:
1. Dihydroxyacetone phosphate + NADH => Glycerol 3-phosphate + NAD; enzyme: Glycerol-3-phosphate dehydrogenase [NAD(+)], cytoplasmic (GPD1)
2. Isododecanoyl-CoA + Glycerol 3-phosphate => Coenzyme A + LysoPA(i-12:0/0:0); enzyme: Glycerol-3-phosphate acyltransferase (GPAM)
3. LysoPA(i-12:0/0:0) + Anteisotridecanoyl-CoA => PA(i-12:0/a-13:0) + Coenzyme A; enzyme: 1-Acyl-sn-glycerol-3-phosphate acyltransferase epsilon (AGPAT5)
4. Cytidine triphosphate + PA(i-12:0/a-13:0) => Pyrophosphate + CDP-DG(i-12:0/a-13:0); enzyme: Phosphatidate cytidylyltransferase 2 (CDS2)
5. CDP-DG(i-12:0/a-13:0) + Glycerol 3-phosphate => PGP(i-12:0/a-13:0) + Cytidine monophosphate; enzyme: CDP-diacylglycerol--glycerol-3-phosphate 3-phosphatidyltransferase, mitochondrial (PGS1)

Proteins:
Glycerol-3-phosphate dehydrogenase [NAD(+)], cytoplasmic (GPD1, P21695); 1-Acyl-sn-glycerol-3-phosphate acyltransferase epsilon (AGPAT5, Q9NUQ2); Phosphatidate cytidylyltransferase 2 (CDS2, O95674); CDP-diacylglycerol--glycerol-3-phosphate 3-phosphatidyltransferase, mitochondrial (PGS1, Q32NB8); Phosphatidylglycerophosphatase and protein-tyrosine phosphatase 1 (PTPMT1, Q8WUK0); Cardiolipin synthase (CRLS1, Q9UJA2); Glycerol-3-phosphate acyltransferase

Genes in the diagram:
GPAM

Metabolites:
Anteisotridecanoyl-CoA; CDP-DG(i-12:0/a-13:0); CDP-DG(i-18:0/i-12:0); Coenzyme A; Cytidine monophosphate; Cytidine triphosphate; Dihydroxyacetone phosphate; Glycerol 3-phosphate; Hydrogen Ion; Isododecanoyl-CoA; LysoPA(i-12:0/0:0); NAD; NADH; PA(i-12:0/a-13:0); PG(16:0/16:0); PGP(i-12:0/a-13:0); Phosphate; Pyrophosphate; Water

References:
PMID 16678169, PMID 21173190, PMID 22409430, PMID 18238778, PMID 16460752, PMID 24549054, PMID 7772607, PMID 14702039, PMID 17974005